palmitate biosynthesis I (type I fatty acid synthase) in Flavonifractor plautii
Subsystem of YL31 (AGStecher/OMM12-Resource), a genome-scale metabolic model of Flavonifractor plautii. It holds 40 reactions and 5 genes.

- H+ + NADH + But-2-enoyl-[acyl-carrier protein] => NAD + Butyryl-ACP in the cytosol. Butyryl-[acyl-carrier protein]:malonyl-CoA C-acyltransferase(decarboxylating, oxoacyl- and enoyl-reducing) (EC 1.3.1.9), encoded by QQR05409_1 or QQR05411_1 or QQR05412_1.
- H+ + Butyryl-ACP + Malonyl-acyl-carrierprotein- => CO2 + 3-Oxohexanoyl-[acp] + ACP in the cytosol. butyryl-[acyl-carrier protein]:malonyl-[acyl-carrier-protein] C-acyltransferase (decarboxylating) (EC 2.3.1.179, 2.3.1.41), encoded by QQR05408_1 or QQR05409_1 or QQR05412_1.
- NADP + D-3-Hydroxyhexanoyl-[acp] <=> H+ + NADPH + 3-Oxohexanoyl-[acp] in the cytosol. (3R)-3-Hydroxyhexanoyl-[acyl-carrier-protein]:NADP+ oxidoreductase (EC 2.3.1.85, 2.3.1.86), encoded by QQR05409_1 or QQR05412_1.
- Acetyl-CoA + ACP <=> CoA + Acetyl-ACP in the cytosol. acetyl-CoA:[acyl-carrier-protein] S-acetyltransferase (EC 2.3.1.85, 2.3.1.86), encoded by QQR05409_1 or QQR05412_1.
- H+ + Malonyl-acyl-carrierprotein- + Acetyl-ACP => CO2 + Acetoacetyl-ACP + ACP in the cytosol. Acyl-[acyl-carrier-protein]:malonyl-[acyl-carrier-protein] C-acyltransferase (decarboxylating) (EC 2.3.1.179, 2.3.1.41), encoded by QQR05408_1 or QQR05409_1 or QQR05412_1.
- NADP + (R)-3-Hydroxybutanoyl-[acyl-carrier protein] <=> H+ + NADPH + Acetoacetyl-ACP in the cytosol. (3R)-3-Hydroxybutanoyl-[acyl-carrier protein]:NADP+ oxidoreductase (EC 2.3.1.85, 2.3.1.86), encoded by QQR05409_1 or QQR05412_1.
- Malonyl-CoA + ACP => CoA + Malonyl-acyl-carrierprotein- in the cytosol. Malonyl-CoA:[acyl-carrier-protein] S-malonyltransferase (EC 2.3.1.85, 2.3.1.86), encoded by QQR05409_1 or QQR05412_1.
- H+ + Octanoyl-ACP + Malonyl-acyl-carrierprotein- => CO2 + 3-oxodecanoyl-acp + ACP in the cytosol. Octanoyl-[acyl-carrier protein]:malonyl-[acyl-carrier-protein] C-acyltransferase (decarboxylating) (EC 2.3.1.179, 2.3.1.41), encoded by QQR05408_1 or QQR05409_1 or QQR05412_1.
- H+ + NADPH + 3-oxodecanoyl-acp => NADP + (R)-3-Hydroxydecanoyl-[acyl-carrier protein] in the cytosol. (3R)-3-Hydroxydecanoyl-[acyl-carrier-protein]:NADP+ oxidoreductase (EC 2.3.1.85, 2.3.1.86), encoded by QQR05409_1 or QQR05412_1.
- (R)-3-Hydroxydecanoyl-[acyl-carrier protein] <=> H2O + (2E)-Decenoyl-[acp] in the cytosol. (3R)-3-Hydroxybutanoyl-[acyl-carrier-protein] hydro-lyase (EC 2.3.1.85, 2.3.1.86), encoded by QQR05409_1 or QQR05412_1.
- H+ + NADH + (2E)-Decenoyl-[acp] => NAD + Decanoyl-ACP in the cytosol. Decanoyl-[acyl-carrier protein]:malonyl-CoA C-acyltransferase(decarboxylating, oxoacyl- and enoyl-reducing) (EC 1.3.1.9), encoded by QQR05409_1 or QQR05411_1 or QQR05412_1.
- H+ + Decanoyl-ACP + Malonyl-acyl-carrierprotein- => CO2 + 3-oxododecanoyl-acp + ACP in the cytosol. Decanoyl-[acyl-carrier protein]:malonyl-[acyl-carrier-protein] C-acyltransferase (decarboxylating) (EC 2.3.1.179, 2.3.1.41), encoded by QQR05408_1 or QQR05409_1 or QQR05412_1.
- NADP + D-3-Hydroxydodecanoyl-[acp] <=> H+ + NADPH + 3-oxododecanoyl-acp in the cytosol. (3R)-3-Hydroxydodecanoyl-[acyl-carrier-protein]:NADP+ oxidoreductase (EC 2.3.1.85, 2.3.1.86), encoded by QQR05409_1 or QQR05412_1.
- H2O + Decanoyl-ACP => H+ + ACP + Decanoate in the cytosol. fatty-acyl-ACP hydrolase (EC 3.1.2.14), no gene assigned.
- H+ + NADPH + (2E)-Decenoyl-[acp] => NADP + Decanoyl-ACP in the cytosol. Decanoyl-[acyl-carrier protein]:malonyl-CoA C-acyltransferase(decarboxylating, oxoacyl- and enoyl-reducing and thioester-hydrolysing) (EC 2.3.1.86, 2.3.1.85), encoded by QQR05409_1.
- H+ + Myristoyl-ACP + Malonyl-acyl-carrierprotein- => CO2 + 3-oxohexadecanoyl-acp + ACP in the cytosol. Tetradecanoyl-[acyl-carrier protein]:malonyl-[acyl-carrier-protein] C-acyltransferase (decarboxylating) (EC 2.3.1.179, 2.3.1.41), encoded by QQR05408_1 or QQR05409_1 or QQR05412_1.
- NADP + R-3-hydroxypalmitoyl-acyl-carrierprotein- <=> H+ + NADPH + 3-oxohexadecanoyl-acp in the cytosol. (3R)-3-Hydroxypalmitoyl-[acyl-carrier-protein]:NADP+ oxidoreductase (EC 2.3.1.85, 2.3.1.86), encoded by QQR05409_1 or QQR05412_1.
- H+ + Dodecanoyl-ACP + Malonyl-acyl-carrierprotein- => CO2 + 3-oxotetradecanoyl-acp + ACP in the cytosol. dodecanoyl-[acyl-carrier-protein]:malonyl-[acyl-carrier-protein] C-acyltransferase (decarboxylating) (EC 2.3.1.179, 2.3.1.41), encoded by QQR05408_1 or QQR05409_1 or QQR05412_1.
- NADP + HMA <=> H+ + NADPH + 3-oxotetradecanoyl-acp in the cytosol. (3R)-3-Hydroxytetradecanoyl-[acyl-carrier-protein]:NADP+ oxidoreductase (EC 2.3.1.85, 2.3.1.86), encoded by QQR05409_1 or QQR05412_1.
- H+ + Hexanoyl-ACP + Malonyl-acyl-carrierprotein- => CO2 + 3-oxooctanoyl-acp + ACP in the cytosol. hexanoyl-[acyl-carrier protein]:malonyl-[acyl-carrier-protein] C-acyltransferase (decarboxylating) (EC 2.3.1.179, 2.3.1.41), encoded by QQR05408_1 or QQR05409_1 or QQR05412_1.
- NADP + (R)-3-Hydroxyoctanoyl-[acyl-carrier protein] <=> H+ + NADPH + 3-oxooctanoyl-acp in the cytosol. (3R)-3-Hydroxyoctanoyl-[acyl-carrier-protein]:NADP+ oxidoreductase (EC 2.3.1.85, 2.3.1.86), encoded by QQR05409_1 or QQR05412_1.
- H+ + NADH + (2E)-Dodecenoyl-[acp] => NAD + Dodecanoyl-ACP in the cytosol. Dodecanoyl-[acyl-carrier protein]:malonyl-CoA C-acyltransferase(decarboxylating, oxoacyl- and enoyl-reducing) (EC 1.3.1.9), encoded by QQR05409_1 or QQR05411_1 or QQR05412_1.
- H2O + Dodecanoyl-ACP => H+ + ACP + ddca in the cytosol. Dodecanoyl-[acyl-carrier-protein] hydrolase (EC 3.1.2.21), encoded by QQR06580_1.
- D-3-Hydroxyhexanoyl-[acp] <=> H2O + (2E)-Hexenoyl-[acp] in the cytosol. (3R)-3-Hydroxybutanoyl-[acyl-carrier-protein] hydro-lyase (EC 2.3.1.85, 2.3.1.86), encoded by QQR05409_1 or QQR05412_1.
- H+ + NADH + (2E)-Hexenoyl-[acp] => NAD + Hexanoyl-ACP in the cytosol. Hexanoyl-[acyl-carrier protein]:malonyl-CoA C-acyltransferase(decarboxylating, oxoacyl- and enoyl-reducing) (EC 1.3.1.9), encoded by QQR05409_1 or QQR05411_1 or QQR05412_1.
- H+ + NADPH + (2E)-Hexenoyl-[acp] => NADP + Hexanoyl-ACP in the cytosol. Hexanoyl-[acyl-carrier protein]:oxoacyl- and enoyl-reducing and thioester-hydrolysing) (EC 2.3.1.86, 2.3.1.85), encoded by QQR05409_1 or QQR05411_1.
- R-3-hydroxypalmitoyl-acyl-carrierprotein- <=> H2O + (2E)-Hexadecenoyl-[acp] in the cytosol. (3R)-3-Hydroxypalmitoyl-[acyl-carrier-protein] hydro-lyase (EC 2.3.1.85, 2.3.1.86), encoded by QQR05409_1 or QQR05412_1.
- H+ + NADH + (2E)-Hexadecenoyl-[acp] => NAD + hexadecanoyl-acp in the cytosol. Hexadecanoyl-[acyl-carrier protein]:malonyl-CoA C-acyltransferase(decarboxylating, oxoacyl- and enoyl-reducing) (EC 1.3.1.9), encoded by QQR05409_1 or QQR05411_1 or QQR05412_1.
- H+ + NADPH + (2E)-Hexadecenoyl-[acp] => NADP + hexadecanoyl-acp in the cytosol. Hexadecanoyl-[acyl-carrier protein:malonyl-CoA C-acyltransferase(decarboxylating, oxoacyl- and enoyl-reducing and thioester-hydrolysing) (EC 2.3.1.86, 2.3.1.85), encoded by QQR05409_1.
- (R)-3-Hydroxyoctanoyl-[acyl-carrier protein] => H2O + (2E)-Octenoyl-[acp] in the cytosol. (3R)-3-Hydroxybutanoyl-[acyl-carrier-protein] hydro-lyase (EC 2.3.1.85, 2.3.1.86), encoded by QQR05409_1 or QQR05412_1.
- H+ + NADH + (2E)-Octenoyl-[acp] => NAD + Octanoyl-ACP in the cytosol. Octanoyl-[acyl-carrier protein]:malonyl-CoA C-acyltransferase(decarboxylating, oxoacyl- and enoyl-reducing) (EC 1.3.1.9), encoded by QQR05409_1 or QQR05411_1 or QQR05412_1.
- H2O + Octanoyl-ACP => H+ + ACP + octanoate in the cytosol. fatty-acyl-ACP hydrolase (EC 3.1.2.14), no gene assigned.
- H+ + NADPH + (2E)-Octenoyl-[acp] => NADP + Octanoyl-ACP in the cytosol. Octanoyl-[acyl-carrier protein]:malonyl-CoA C-acyltransferase(decarboxylating, oxoacyl- and enoyl-reducing and thioester-hydrolysing) (EC 2.3.1.86, 2.3.1.85), encoded by QQR05409_1 or QQR05411_1.
- HMA <=> H2O + (2E)-Tetradecenoyl-[acp] in the cytosol. (3R)-3-Hydroxypalmitoyl-[acyl-carrier-protein] hydro-lyase (EC 2.3.1.85, 2.3.1.86), encoded by QQR05409_1 or QQR05412_1.
- H+ + NADH + (2E)-Tetradecenoyl-[acp] => NAD + Myristoyl-ACP in the cytosol. Tetradecanoyl-[acyl-carrier protein]:malonyl-CoA C-acyltransferase(decarboxylating, oxoacyl- and enoyl-reducing) (EC 1.3.1.9), encoded by QQR05409_1 or QQR05411_1 or QQR05412_1.
- H2O + Myristoyl-ACP => H+ + ACP + Myristic acid in the cytosol. fatty-acyl-ACP hydrolase (EC 3.1.2.14), no gene assigned.
- H+ + NADPH + (2E)-Tetradecenoyl-[acp] => NADP + Myristoyl-ACP in the cytosol. Tetradecanoyl-[acyl-carrier protein]:malonyl-CoA C-acyltransferase(decarboxylating, oxoacyl- and enoyl-reducing and thioester-hydrolysing) (EC 2.3.1.86, 2.3.1.85), encoded by QQR05409_1.
- H+ + NADPH + (2E)-Dodecenoyl-[acp] => NADP + Dodecanoyl-ACP in the cytosol. Dodecanoyl-[acyl-carrier protein]: malonyl-CoA C-acyltransferase(decarboxylating, oxoacyl- and enoyl-reducing and thioester-hydrolysing) (EC 2.3.1.86, 2.3.1.85), encoded by QQR05409_1 or QQR05411_1.
- H2O + Octadecanoyl-ACP => H+ + ACP + ocdca in the cytosol. fatty-acyl-ACP hydrolase (EC 3.1.2.14), no gene assigned.
- H2O + Stearoyl-[acyl-carrier protein] => H+ + ACP + ocdca in the cytosol. RXN-9548 (EC 3.1.2.14), no gene assigned.

Genes: QQR05409_1, QQR05411_1, QQR05412_1, QQR05408_1, QQR06580_1